Metabolic pathways - Metapseudomonas otitidis (part 8 of 10)
KEGG pathway poj01100
Organism: Metapseudomonas otitidis (Prokaryotes > Bacteria > other Gammaproteobacteria > Metapseudomonas)
Projected from a reference pathway through KEGG orthologs, so not all of it need apply to this organism.

## Further reactions
- 4-Hydroxyphenylacetaldehyde <=> 4-Hydroxyphenylacetate. 4-Hydroxyphenylacetaldehyde + NAD+ + H2O <=> 4-Hydroxyphenylacetate + NADH + H+ (R02695, EC 1.2.1.39). Catalysed by phenylacetaldehyde dehydrogenase: PtoMrB4_25220, feaB.
- 4-Hydroxyphenylacetate <=> 3,4-Dihydroxyphenylacetate. 4-Hydroxyphenylacetate + Oxygen + NADH + H+ <=> 3,4-Dihydroxyphenylacetate + NAD+ + H2O (R02698, EC 1.14.14.9). Catalysed by 4-hydroxyphenylacetate 3-hydroxylase, reductase component: PtoMrB4_16910; 4-hydroxyphenylacetate 3-monooxygenase: PtoMrB4_16900.
- Feruloyl-CoA <=> 4-Hydroxy-3-methoxyphenyl-beta-hydroxypropanoyl-CoA. Feruloyl-CoA + H2O <=> 4-Hydroxy-3-methoxyphenyl-beta-hydroxypropanoyl-CoA (R05772, EC 4.1.2.61). Catalysed by feruloyl-CoA hydratase/lyase: PtoMrB4_29630.
- 4-Hydroxy-3-methoxyphenyl-beta-hydroxypropanoyl-CoA <=> 4-Hydroxy-3-methoxy-benzaldehyde. 4-Hydroxy-3-methoxyphenyl-beta-hydroxypropanoyl-CoA <=> 4-Hydroxy-3-methoxy-benzaldehyde + Acetyl-CoA (R05773, EC 4.1.2.61). Catalysed by feruloyl-CoA hydratase/lyase: PtoMrB4_29630.
- 4-Hydroxy-3-methoxy-benzaldehyde <=> Vanillate. 4-Hydroxy-3-methoxy-benzaldehyde + NAD+ + H2O <=> Vanillate + NADH + H+ (R05699, EC 1.2.1.67). Catalysed by vanillin dehydrogenase: PtoMrB4_29620.
- Ferulate <=> Feruloyl-CoA. Ferulate + CoA + ATP <=> Feruloyl-CoA + Products of ATP breakdown (R05744, EC 6.2.1.34). Catalysed by trans-feruloyl-CoA synthase: PtoMrB4_29610.
- 4-Coumaryl alcohol <=> p-Hydroxyphenyl lignin (R04007, EC 1.11.1.21). Catalysed by catalase-peroxidase: katG.
- Coniferyl alcohol <=> Guaiacyl lignin (R02596, EC 1.11.1.21). Catalysed by catalase-peroxidase: katG.
- Sinapyl alcohol <=> Syringyl lignin (R03919, EC 1.11.1.21). Catalysed by catalase-peroxidase: katG.
- Itaconate <=> Itaconyl-CoA. ATP + Itaconate + CoA <=> ADP + Orthophosphate + Itaconyl-CoA (R02404, EC 6.2.1.5). Catalysed by succinyl-CoA synthetase alpha subunit: sucD; succinyl-CoA synthetase beta subunit: sucC.
- GTP <=> GMP. GTP + H2O <=> GMP + Diphosphate (R00426, EC 3.6.1.9). Catalysed by nucleoside triphosphate diphosphatase: PtoMrB4_42870.
- GTP <=> Guanosine 3'-diphosphate 5'-triphosphate. ATP + GTP <=> AMP + Guanosine 3'-diphosphate 5'-triphosphate (R00429, EC 2.7.6.5). Catalysed by GTP pyrophosphokinase: relA (PtoMrB4_42880); GTP diphosphokinase / guanosine-3',5'-bis(diphosphate) 3'-diphosphatase: spoT (PtoMrB4_01510).
- Guanosine 3'-diphosphate 5'-triphosphate <=> Guanosine 3',5'-bis(diphosphate). Guanosine 3'-diphosphate 5'-triphosphate + H2O <=> Guanosine 3',5'-bis(diphosphate) + Orthophosphate (R03409, EC 3.6.1.11, 3.6.1.40). Catalysed by exopolyphosphatase / guanosine-5'-triphosphate,3'-diphosphate pyrophosphatase: ppx (PtoMrB4_02360).
- Guanosine 3',5'-bis(diphosphate) <=> GDP. Guanosine 3',5'-bis(diphosphate) + H2O <=> GDP + Diphosphate (R00336, EC 3.1.7.2). Catalysed by GTP diphosphokinase / guanosine-3',5'-bis(diphosphate) 3'-diphosphatase: spoT.
- GDP <=> GTP. GTP + Pyruvate <=> GDP + Phosphoenolpyruvate (R00430, EC 2.7.1.40). Catalysed by pyruvate kinase: pykA, pykF.
- GTP <=> 3',5'-Cyclic GMP. GTP <=> 3',5'-Cyclic GMP + Diphosphate (R00434, EC 4.6.1.1). Catalysed by adenylate cyclase: cyaB (PtoMrB4_38950); adenylate cyclase, class 1: cyaA (PtoMrB4_02020).
- Guanine <=> GMP. GMP + Diphosphate <=> Guanine + 5-Phospho-alpha-D-ribose 1-diphosphate (R01229, EC 2.4.2.22, 2.4.2.8). Catalysed by hypoxanthine phosphoribosyltransferase: PtoMrB4_47380; xanthine phosphoribosyltransferase: xpt (PtoMrB4_01800).
- Xanthine <=> Xanthosine 5'-phosphate. Xanthosine 5'-phosphate + Diphosphate <=> Xanthine + 5-Phospho-alpha-D-ribose 1-diphosphate (R02142, EC 2.4.2.22, 2.4.2.8). Catalysed by hypoxanthine phosphoribosyltransferase: PtoMrB4_47380; xanthine phosphoribosyltransferase: xpt.
- Xanthosine 5'-phosphate <=> Xanthosine. Xanthosine 5'-phosphate + H2O <=> Xanthosine + Orthophosphate (R02719, EC 3.1.3.5). Catalysed by 5'-nucleotidase: PtoMrB4_18460; 5'/3'-nucleotidase: surE.
- Xanthosine <=> Xanthine. Xanthosine + Orthophosphate <=> Xanthine + alpha-D-Ribose 1-phosphate (R02297, EC 2.4.2.1). Catalysed by purine-nucleoside phosphorylase: deoD2; purine/pyrimidine-nucleoside phosphorylase: PtoMrB4_35500.
- dGTP <=> dGMP. dGTP + H2O <=> dGMP + Diphosphate (R01855, EC 3.6.1.-). Catalysed by XTP/dITP diphosphohydrolase: PtoMrB4_03710.
- dGTP <=> Deoxyguanosine. dGTP + H2O <=> Deoxyguanosine + Triphosphate (R01856, EC 3.1.5.1). Catalysed by dGTPase: dgt2 (PtoMrB4_16600).
- Deoxyguanosine <=> dGMP. dGMP + H2O <=> Deoxyguanosine + Orthophosphate (R01968, EC 3.1.3.5). Catalysed by 5'-nucleotidase: PtoMrB4_18460; 5'/3'-nucleotidase: surE.
- Deoxyguanosine <=> Guanine. Deoxyguanosine + Orthophosphate <=> Guanine + 2-Deoxy-D-ribose 1-phosphate (R01969, EC 2.4.2.1). Catalysed by purine-nucleoside phosphorylase: deoD2.
- Dihydrofolate <=> Folate. Dihydrofolate + NAD+ <=> Folate + NADH + H+ (R02235, EC 1.5.1.3). Catalysed by dihydrofolate reductase: folA.
- Folate <=> Tetrahydrofolate. Tetrahydrofolate + 2 NAD+ <=> Folate + 2 NADH + 2 H+ (R00937, EC 1.5.1.3). Catalysed by dihydrofolate reductase: folA.
- Tetrahydrofolate <=> 10-Formyltetrahydrofolate. 10-Formyltetrahydrofolate + H2O <=> Formate + Tetrahydrofolate (R00944, EC 3.5.1.10). Catalysed by formyltetrahydrofolate deformylase: purU2 (PtoMrB4_04860), purU1 (PtoMrB4_13480).
- Folinic acid <=> 5,10-Methenyltetrahydrofolate. ATP + Folinic acid + H+ <=> ADP + Orthophosphate + 5,10-Methenyltetrahydrofolate (R02301, EC 6.3.3.2). Catalysed by 5-formyltetrahydrofolate cyclo-ligase: PtoMrB4_02510.
- Tetrahydrofolate <=> 10-Formyltetrahydrofolate. L-Methionyl-tRNA + 10-Formyltetrahydrofolate <=> Tetrahydrofolate + N-Formylmethionyl-tRNA (R03940, EC 2.1.2.9). Catalysed by methionyl-tRNA formyltransferase: fmt (PtoMrB4_00180), PtoMrB4_36520.
- Tetrahydrofolate <=> 5,10-Methenyltetrahydrofolate. 5'-Phosphoribosylglycinamide + 5,10-Methenyltetrahydrofolate + H2O <=> 5'-Phosphoribosyl-N-formylglycinamide + Tetrahydrofolate (R04326, EC 2.1.2.2). Catalysed by phosphoribosylglycinamide formyltransferase 1: purN.
- Folate <=> Tetrahydrofolate. Tetrahydrofolate + 2 NADP+ <=> Folate + 2 NADPH + 2 H+ (R00940, EC 1.5.1.3). Catalysed by dihydrofolate reductase: folA.
- Dihydrofolate <=> Folate. Dihydrofolate + NADP+ <=> Folate + NADPH + H+ (R02236, EC 1.5.1.3). Catalysed by dihydrofolate reductase: folA.
- L-Methionine <=> Methanethiol. O-Acetyl-L-homoserine + Methanethiol <=> L-Methionine + Acetate (R00651, EC 2.5.1.49). Catalysed by O-acetylhomoserine (thiol)-lyase: metY (PtoMrB4_51670).
- Thiosulfate <=> Sulfite. Thiosulfate + Cyanide ion <=> Sulfite + Thiocyanate (R01931, EC 2.8.1.1). Catalysed by thiosulfate/3-mercaptopyruvate sulfurtransferase: sseA, rhdA; thiosulfate sulfurtransferase: glpE (PtoMrB4_06030); thiosulfate sulfurtransferase: PtoMrB4_20680.
- P1,P4-Bis(5'-adenosyl)tetraphosphate <=> ADP. P1,P4-Bis(5'-adenosyl)tetraphosphate + H2O <=> 2 ADP (R00125, EC 3.6.1.41). Catalysed by bis(5'-nucleosyl)-tetraphosphatase (symmetrical): apaH (PtoMrB4_06040).
- AMP <=> Adenine. AMP + H2O <=> Adenine + D-Ribose 5-phosphate (R00182, EC 3.2.2.4). Catalysed by AMP nucleosidase: amn (PtoMrB4_09630); pyrimidine/purine-5'-nucleotide nucleosidase: PtoMrB4_24740.
- Adenosine <=> Adenine. Adenosine + Orthophosphate <=> Adenine + alpha-D-Ribose 1-phosphate (R01561, EC 2.4.2.1). Catalysed by purine-nucleoside phosphorylase: deoD2; purine-nucleoside/S-methyl-5'-thioadenosine phosphorylase / adenosine deaminase: PtoMrB4_10960; purine/pyrimidine-nucleoside phosphorylase: PtoMrB4_35500.
- AMP <=> Adenine. AMP + Diphosphate <=> Adenine + 5-Phospho-alpha-D-ribose 1-diphosphate (R00190, EC 2.4.2.7). Catalysed by adenine phosphoribosyltransferase: apt (PtoMrB4_34620).
- ATP <=> AMP. ATP + H2O <=> AMP + Diphosphate (R00087, EC 3.6.1.9). Catalysed by nucleoside triphosphate diphosphatase: PtoMrB4_42870.
- ATP <=> 3',5'-Cyclic AMP. ATP <=> 3',5'-Cyclic AMP + Diphosphate (R00089, EC 4.6.1.1). Catalysed by adenylate cyclase: cyaB; adenylate cyclase, class 1: cyaA.
- 3',5'-Cyclic AMP <=> AMP. 3',5'-Cyclic AMP + H2O <=> AMP (R00191, EC 3.1.4.53). Catalysed by 3',5'-cyclic-AMP phosphodiesterase: cpdA (PtoMrB4_50920).
- dATP <=> dADP. dATP + Pyruvate <=> dADP + Phosphoenolpyruvate (R01138, EC 2.7.1.40). Catalysed by pyruvate kinase: pykA, pykF.
- dADP <=> dAMP. ATP + dAMP <=> ADP + dADP (R01547, EC 2.7.4.3). Catalysed by adenylate kinase: adk, PtoMrB4_47790.
- dAMP <=> Deoxyadenosine. dAMP + H2O <=> Deoxyadenosine + Orthophosphate (R02088, EC 3.1.3.5). Catalysed by 5'-nucleotidase: PtoMrB4_18460; 5'/3'-nucleotidase: surE.
- Deoxyadenosine <=> Adenine. Deoxyadenosine + Orthophosphate <=> Adenine + 2-Deoxy-D-ribose 1-phosphate (R02557, EC 2.4.2.1). Catalysed by purine-nucleoside phosphorylase: deoD2.
- Dimethyl sulfone <=> Methanesulfonic acid. Dimethyl sulfone + 2 Reduced FMN + 2 Oxygen <=> Methanesulfonic acid + Formaldehyde + 2 FMN + 2 H2O (R10203, EC 1.14.14.35). Catalysed by dimethylsulfone monooxygenase: PtoMrB4_37380.
- Methanesulfonic acid <=> Sulfite. Methanesulfonic acid + Reduced FMN + Oxygen <=> FMN + Sulfite + H2O + Formaldehyde (R10206, EC 1.14.14.34, 1.14.14.5). Catalysed by FMN reductase: msuE (PtoMrB4_37320), PtoMrB4_53820; alkanesulfonate monooxygenase: ssuD_1 (PtoMrB4_37350), ssuD_2 (PtoMrB4_53800).
- Methanethiol <=> Dimethyl sulfide. S-Adenosyl-L-methionine + Methanethiol <=> S-Adenosyl-L-homocysteine + Dimethyl sulfide (R11546, EC 2.1.1.334). Catalysed by methanethiol S-methyltransferase: PtoMrB4_21910.
- L-Methionine <=> L-Methionine S-oxide. L-Methionine + Thioredoxin disulfide + H2O <=> L-Methionine S-oxide + Thioredoxin (R02025, EC 1.8.4.14). Catalysed by L-methionine (R)-S-oxide reductase: PtoMrB4_32200.
- Cob(I)yrinate a,c diamide <=> Adenosyl cobyrinate a,c diamide. Cob(I)yrinate a,c diamide + ATP <=> Adenosyl cobyrinate a,c diamide + Triphosphate (R05220, EC 2.5.1.17). Catalysed by cob(I)alamin adenosyltransferase: PtoMrB4_12600; cob(I)alamin adenosyltransferase: cobO.
- 1-(5'-Phosphoribosyl)-5-amino-4-imidazolecarboxamide <=> 5-Amino-4-imidazolecarboxyamide. 1-(5'-Phosphoribosyl)-5-amino-4-imidazolecarboxamide + Diphosphate <=> 5-Amino-4-imidazolecarboxyamide + 5-Phospho-alpha-D-ribose 1-diphosphate (R04378, EC 2.4.2.7). Catalysed by adenine phosphoribosyltransferase: apt.
- Hypoxanthine <=> Adenine. Adenine + H2O <=> Hypoxanthine + Ammonia (R01244, EC 3.5.4.2). Catalysed by adenine deaminase: PtoMrB4_49770.
- Hypoxanthine <=> Deoxyinosine. Deoxyinosine + Orthophosphate <=> Hypoxanthine + 2-Deoxy-D-ribose 1-phosphate (R02748, EC 2.4.2.1). Catalysed by purine-nucleoside phosphorylase: deoD2.
- IMP <=> Hypoxanthine. IMP + Diphosphate <=> Hypoxanthine + 5-Phospho-alpha-D-ribose 1-diphosphate (R01132, EC 2.4.2.8). Catalysed by hypoxanthine phosphoribosyltransferase: PtoMrB4_47380.
- Dimethylallyl diphosphate <=> tRNA containing 6-isopentenyladenosine. Dimethylallyl diphosphate + tRNA adenine <=> Diphosphate + tRNA containing 6-isopentenyladenosine (R01122, EC 2.5.1.75). Catalysed by tRNA dimethylallyltransferase: miaA (PtoMrB4_50670).
- 3-Methyl-2-oxobutanoic acid <=> L-Valine. L-Valine + Pyruvate <=> 3-Methyl-2-oxobutanoic acid + L-Alanine (R01215, EC 2.6.1.66). Catalysed by alanine-synthesizing transaminase: PtoMrB4_32260.
- 3-Methyl-2-oxobutanoic acid <=> L-Valine. L-Valine + H2O + NAD+ <=> 3-Methyl-2-oxobutanoic acid + Ammonia + NADH + H+ (R01434, EC 1.4.1.9). Catalysed by leucine dehydrogenase: ldh_1 (PtoMrB4_41490), ldh_2 (PtoMrB4_46580).
- 3-Methyl-2-oxobutanoic acid <=> [Dihydrolipoyllysine-residue (2-methylpropanoyl)transferase] S-(2-methylpropanoyl)dihydrolipoyllysine. 3-Methyl-2-oxobutanoic acid + Enzyme N6-(lipoyl)lysine <=> [Dihydrolipoyllysine-residue (2-methylpropanoyl)transferase] S-(2-methylpropanoyl)dihydrolipoyllysine + CO2 (R01701, EC 1.2.4.4). Catalysed by 2-oxoisovalerate dehydrogenase E1 component subunit alpha: PtoMrB4_46570; 2-oxoisovalerate dehydrogenase E1 component subunit beta: PtoMrB4_46560.
- 2-Oxobutanoate <=> 2-(alpha-Hydroxypropyl)thiamine diphosphate. 2-Oxobutanoate + Thiamin diphosphate <=> 2-(alpha-Hydroxypropyl)thiamine diphosphate + CO2 (R10996, EC 1.2.4.4). Catalysed by 2-oxoisovalerate dehydrogenase E1 component subunit alpha: PtoMrB4_46570; 2-oxoisovalerate dehydrogenase E1 component subunit beta: PtoMrB4_46560.
- 2-(alpha-Hydroxypropyl)thiamine diphosphate <=> Enzyme N6-(S-propyldihydrolipoyl)lysine. 2-(alpha-Hydroxypropyl)thiamine diphosphate + Enzyme N6-(lipoyl)lysine <=> Enzyme N6-(S-propyldihydrolipoyl)lysine + Thiamin diphosphate (R10997, EC 1.2.4.4). Catalysed by 2-oxoisovalerate dehydrogenase E1 component subunit alpha: PtoMrB4_46570; 2-oxoisovalerate dehydrogenase E1 component subunit beta: PtoMrB4_46560.
- (S)-3-Methyl-2-oxopentanoic acid <=> L-Isoleucine. L-Isoleucine + NAD+ + H2O <=> (S)-3-Methyl-2-oxopentanoic acid + Ammonia + NADH + H+ (R02196, EC 1.4.1.9). Catalysed by leucine dehydrogenase: ldh_1, ldh_2.
- (S)-3-Methyl-2-oxopentanoic acid <=> [Dihydrolipoyllysine-residue (2-methylpropanoyl)transferase] S-(2-methylbutanoyl)dihydrolipoyllysine. (S)-3-Methyl-2-oxopentanoic acid + Enzyme N6-(lipoyl)lysine <=> [Dihydrolipoyllysine-residue (2-methylpropanoyl)transferase] S-(2-methylbutanoyl)dihydrolipoyllysine + CO2 (R04225, EC 1.2.4.4). Catalysed by 2-oxoisovalerate dehydrogenase E1 component subunit alpha: PtoMrB4_46570; 2-oxoisovalerate dehydrogenase E1 component subunit beta: PtoMrB4_46560.
- (S)-2-Methylbutanoyl-CoA <=> [Dihydrolipoyllysine-residue (2-methylpropanoyl)transferase] S-(2-methylbutanoyl)dihydrolipoyllysine. (S)-2-Methylbutanoyl-CoA + Enzyme N6-(dihydrolipoyl)lysine <=> CoA + [Dihydrolipoyllysine-residue (2-methylpropanoyl)transferase] S-(2-methylbutanoyl)dihydrolipoyllysine (R03174, EC 2.3.1.168). Catalysed by 2-oxoisovalerate dehydrogenase E2 component (dihydrolipoyl transacylase): PtoMrB4_46550.
- D-Fructose 1-phosphate <=> Glycerone phosphate. D-Fructose 1-phosphate <=> Glycerone phosphate + D-Glyceraldehyde (R02568, EC 4.1.2.13). Catalysed by fructose-bisphosphate aldolase, class II: fba.
- D-Fructose 1-phosphate <=> D-Fructose 1,6-bisphosphate. ATP + D-Fructose 1-phosphate <=> ADP + D-Fructose 1,6-bisphosphate (R13203, EC 2.7.1.56). Catalysed by 1-phosphofructokinase: fruK (PtoMrB4_24310).
- D-Fructose <=> D-Fructose 1-phosphate. Protein N(pi)-phospho-L-histidine + D-Fructose <=> Protein histidine + D-Fructose 1-phosphate (R03232, EC 2.7.1.202). Catalysed by fructose PTS system EIIBC or EIIC component: PtoMrB4_24320.
- beta-D-Glucose <=> beta-D-Glucose 6-phosphate. ATP + beta-D-Glucose <=> ADP + beta-D-Glucose 6-phosphate (R01600, EC 2.7.1.2). Catalysed by glucokinase: glk.
- CTP <=> CMP. CTP + H2O <=> CMP + Diphosphate (R00515, EC 3.6.1.9). Catalysed by nucleoside triphosphate diphosphatase: PtoMrB4_42870.
- CMP <=> Cytosine. CMP + H2O <=> Cytosine + D-Ribose 5-phosphate (R00510, EC 3.2.2.10). Catalysed by pyrimidine/purine-5'-nucleotide nucleosidase: PtoMrB4_24740.
- CMP <=> Cytidine. CMP + H2O <=> Cytidine + Orthophosphate (R00511, EC 3.1.3.5). Catalysed by 5'-nucleotidase: PtoMrB4_18460; 5'/3'-nucleotidase: surE.
- Uracil <=> Cytosine. Cytosine + H2O <=> Uracil + Ammonia (R00974, EC 3.5.4.1). Catalysed by cytosine/creatinine deaminase: cdd (PtoMrB4_22390).
- Cytidine <=> Cytosine. Cytidine + Orthophosphate <=> Cytosine + alpha-D-Ribose 1-phosphate (R02296, EC 2.4.2.2). Catalysed by purine/pyrimidine-nucleoside phosphorylase: PtoMrB4_35500.
- CDP <=> CMP. ATP + CMP <=> ADP + CDP (R00512, EC 2.7.4.25). Catalysed by CMP/dCMP kinase: cmk (PtoMrB4_38640).
- dCTP <=> dUTP. dCTP + H2O <=> dUTP + Ammonia (R02325, EC 3.5.4.13). Catalysed by dCTP deaminase: dcd (PtoMrB4_14220).
- dUDP <=> dUMP. ATP + dUMP <=> ADP + dUDP (R02098, EC 2.7.4.9). Catalysed by dTMP kinase: tmk.
- L-Serine <=> D-Serine (R00589, EC 5.1.1.10). Catalysed by amino-acid racemase: PtoMrB4_51650.
- L-Serine <=> Dehydroalanine. L-Serine <=> Dehydroalanine + H2O (R00590, EC 4.3.1.17). Catalysed by L-serine dehydratase: sdaB_1, sdaA, sdaB_2; L-serine/L-threonine ammonia-lyase: PtoMrB4_31540.
- L-Serine <=> 5,10-Methylenetetrahydromethanopterin. L-Serine + 5,6,7,8-Tetrahydromethanopterin <=> 5,10-Methylenetetrahydromethanopterin + Glycine + H2O (R09099, EC 2.1.2.1). Catalysed by glycine hydroxymethyltransferase: glyA1, glyA2.
- D-Glycerate <=> 2-Hydroxy-3-oxopropanoate. D-Glycerate + NAD+ <=> 2-Hydroxy-3-oxopropanoate + NADH + H+ (R01745, EC 1.1.1.60). Catalysed by 2-hydroxy-3-oxopropionate reductase: PtoMrB4_35800.
- D-Glycerate <=> 2-Hydroxy-3-oxopropanoate. D-Glycerate + NADP+ <=> 2-Hydroxy-3-oxopropanoate + NADPH + H+ (R01747, EC 1.1.1.60). Catalysed by 2-hydroxy-3-oxopropionate reductase: PtoMrB4_35800.
- Chitin <=> N-Acetyl-D-glucosamine. Chitin + H2O <=> N-Acetyl-D-glucosamine + Chitin (R01206, EC 3.2.1.14). Catalysed by chitinase: PtoMrB4_18010.
- N-Acetyl-D-glucosamine <=> N-Acetyl-alpha-D-glucosamine 1-phosphate. N-Acetyl-D-glucosamine + ATP <=> N-Acetyl-alpha-D-glucosamine 1-phosphate + ADP (R08968, EC 2.7.1.162, 2.7.1.-). Catalysed by N-acetylmuramate 1-kinase: PtoMrB4_06100.
- Chitin <=> Chitobiose. Chitin + H2O <=> Chitobiose + Chitin (R02334, EC 3.2.1.14). Catalysed by chitinase: PtoMrB4_18010.
- Chitobiose <=> N-Acetyl-D-glucosamine. Chitobiose + H2O <=> 2 N-Acetyl-D-glucosamine (R00022, EC 3.2.1.52). Catalysed by beta-N-acetylhexosaminidase: nagZ (PtoMrB4_17370).
- Uroporphyrinogen I <=> Coproporphyrinogen I. Uroporphyrinogen I <=> Coproporphyrinogen I + 4 CO2 (R04972, EC 4.1.1.37). Catalysed by uroporphyrinogen decarboxylase: hemE.
- Protoporphyrin <=> Magnesium protoporphyrin. ATP + Protoporphyrin + Magnesium cation + H2O <=> ADP + Orthophosphate + Magnesium protoporphyrin + 2 H+ (R03877, EC 6.6.1.1). Catalysed by magnesium chelatase subunit I: PtoMrB4_08120.
- Heme <=> Heme O. Heme + H2O + trans,trans-Farnesyl diphosphate <=> Heme O + Diphosphate (R07411, EC 2.5.1.141). Catalysed by heme o synthase: cyoE1 (PtoMrB4_00730).
- Heme O <=> Heme A. Heme O + H2O + 2 Acceptor <=> Heme A + 2 Reduced acceptor (R07412, EC 1.17.99.9). Catalysed by heme a synthase: PtoMrB4_00720.
- Hydroxyproline <=> L-1-Pyrroline-3-hydroxy-5-carboxylate. Hydroxyproline + NAD+ <=> L-1-Pyrroline-3-hydroxy-5-carboxylate + NADH + H+ (R03291, EC 1.5.1.2). Catalysed by pyrroline-5-carboxylate reductase: proC.
- Hydroxyproline <=> L-1-Pyrroline-3-hydroxy-5-carboxylate. Hydroxyproline + NADP+ <=> L-1-Pyrroline-3-hydroxy-5-carboxylate + NADPH + H+ (R03293, EC 1.5.1.2). Catalysed by pyrroline-5-carboxylate reductase: proC.
- alpha-D-Ribose 1-phosphate <=> D-Ribose 5-phosphate (R01057, EC 5.4.2.2). Catalysed by phosphomannomutase / phosphoglucomutase: PtoMrB4_01620.
- UMP <=> UTP. UTP + H2O <=> UMP + Diphosphate (R00662, EC 3.6.1.9). Catalysed by nucleoside triphosphate diphosphatase: PtoMrB4_42870.
- UMP <=> Uridine. UMP + H2O <=> Uridine + Orthophosphate (R00963, EC 3.1.3.5). Catalysed by 5'-nucleotidase: PtoMrB4_18460; 5'/3'-nucleotidase: surE.
- UMP <=> Uracil. UMP + Diphosphate <=> Uracil + 5-Phospho-alpha-D-ribose 1-diphosphate (R00966, EC 2.4.2.9). Catalysed by uracil phosphoribosyltransferase: upp (PtoMrB4_47400); pyrimidine operon attenuation protein / uracil phosphoribosyltransferase: pyrR (PtoMrB4_03880).
- UMP <=> Uracil. UMP + H2O <=> Uracil + D-Ribose 5-phosphate (R12955, EC 3.2.2.10). Catalysed by pyrimidine/purine-5'-nucleotide nucleosidase: PtoMrB4_24740.
- Riboflavin <=> FMN. FMN + H2O <=> Riboflavin + Orthophosphate (R00548, EC 3.1.3.102). Catalysed by FMN hydrolase / 5-amino-6-(5-phospho-D-ribitylamino)uracil phosphatase: PtoMrB4_01930.
- Thiamin diphosphate <=> Thiamin monophosphate. Thiamin diphosphate + H2O <=> Thiamin monophosphate + Orthophosphate (R00615, EC 3.6.1.-). Catalysed by ribosome biogenesis GTPase / thiamine phosphate phosphatase: rsgA.
- Thiamin diphosphate <=> Thiamin triphosphate. Thiamin diphosphate + ADP <=> Thiamin triphosphate + AMP (R11319, EC 2.7.4.3). Catalysed by adenylate kinase: adk, PtoMrB4_47790.
- 1-Phosphatidyl-D-myo-inositol <=> Inositol 1-phosphate. 1-Phosphatidyl-D-myo-inositol + H2O <=> Inositol 1-phosphate + 1,2-Diacyl-sn-glycerol (R03332, EC 3.1.4.3). Catalysed by phospholipase C: plcN (PtoMrB4_28090).
- Inositol 1-phosphate <=> myo-Inositol. Inositol 1-phosphate + H2O <=> myo-Inositol + Orthophosphate (R01185, EC 3.1.3.25). Catalysed by myo-inositol-1(or 4)-monophosphatase: suhB.
- Menaquinone <=> Menaquinol. Menaquinone + H+ + NADH <=> Menaquinol + NAD+ (R02964, EC 1.6.5.2). Catalysed by NAD(P)H dehydrogenase (quinone): PtoMrB4_15570, PtoMrB4_15670, PtoMrB4_24520, PtoMrB4_50990; NAD(P)H dehydrogenase (quinone): PtoMrB4_42770.
- 4-Hydroxybenzoate <=> 3,4-Dihydroxybenzoate. 4-Hydroxybenzoate + Oxygen + NADPH + H+ <=> 3,4-Dihydroxybenzoate + NADP+ + H2O (R01298, EC 1.14.13.2). Catalysed by p-hydroxybenzoate 3-monooxygenase: pobA (PtoMrB4_21050).
- 2-Polyprenyl-6-methoxyphenol <=> 2-Polyprenyl-6-methoxy-1,4-benzoquinone. 2-Polyprenyl-6-methoxyphenol + Oxygen <=> 2-Polyprenyl-6-methoxy-1,4-benzoquinone + H2O (R08773, EC 1.14.13.-). Catalysed by 2-octaprenyl-6-methoxyphenol hydroxylase: ubiH.
- 2-Polyprenyl-6-methoxy-1,4-benzoquinone <=> 2-Polyprenyl-3-methyl-6-methoxy-1,4-benzoquinone. 2-Polyprenyl-6-methoxy-1,4-benzoquinone + S-Adenosyl-L-methionine <=> 2-Polyprenyl-3-methyl-6-methoxy-1,4-benzoquinone + S-Adenosyl-L-homocysteine (R08774). Catalysed by demethylmenaquinone methyltransferase / 2-methoxy-6-polyprenyl-1,4-benzoquinol methylase: ubiE.
- 2-Polyprenyl-3-methyl-6-methoxy-1,4-benzoquinone <=> 2-Polyprenyl-3-methyl-5-hydroxy-6-methoxy-1,4-benzoquinone. 2-Polyprenyl-3-methyl-6-methoxy-1,4-benzoquinone + Reduced acceptor + Oxygen <=> 2-Polyprenyl-3-methyl-5-hydroxy-6-methoxy-1,4-benzoquinone + Acceptor + H2O (R08775, EC 1.14.13.-). Catalysed by 3-demethoxyubiquinol 3-hydroxylase: coq7.
- Links Ubiquinol and Ubiquinone. 2 Ubiquinol + Oxygen + 4 H+ <=> 2 Ubiquinone + 2 H2O + 4 H+ (R11325, EC 7.1.1.7). Catalysed by cytochrome bd ubiquinol oxidase subunit I: cioA (PtoMrB4_10120), cydA (PtoMrB4_49450); cytochrome bd ubiquinol oxidase subunit II: cioB (PtoMrB4_10130), cydB (PtoMrB4_49460).
- meso-2,6-Diaminoheptanedioate <=> UDP-N-acetylmuramoyl-L-alanyl-gamma-D-glutamyl-meso-2,6-diaminopimelate. ATP + UDP-N-acetylmuramoyl-L-alanyl-D-glutamate + meso-2,6-Diaminoheptanedioate <=> ADP + Orthophosphate + UDP-N-acetylmuramoyl-L-alanyl-gamma-D-glutamyl-meso-2,6-diaminopimelate (R02788, EC 6.3.2.13). Catalysed by UDP-N-acetylmuramoyl-L-alanyl-D-glutamate--2,6-diaminopimelate ligase: murE (PtoMrB4_12410).
- UDP-N-acetylmuramoyl-L-alanyl-gamma-D-glutamyl-meso-2,6-diaminopimelate <=> UDP-N-acetylmuramoyl-L-alanyl-D-glutamyl-6-carboxy-L-lysyl-D-alanyl-D-alanine. ATP + UDP-N-acetylmuramoyl-L-alanyl-gamma-D-glutamyl-meso-2,6-diaminopimelate + D-Alanyl-D-alanine <=> ADP + Orthophosphate + UDP-N-acetylmuramoyl-L-alanyl-D-glutamyl-6-carboxy-L-lysyl-D-alanyl-D-alanine (R04617, EC 6.3.2.10). Catalysed by UDP-N-acetylmuramoyl-tripeptide--D-alanyl-D-alanine ligase: murF (PtoMrB4_12420).
- UDP-N-acetylmuramoyl-L-alanyl-D-glutamyl-6-carboxy-L-lysyl-D-alanyl-D-alanine <=> Undecaprenyl-diphospho-N-acetylmuramoyl-L-alanyl-D-glutamyl-meso-2,6-diaminopimeloyl-D-alanyl-D-alanine. UDP-N-acetylmuramoyl-L-alanyl-D-glutamyl-6-carboxy-L-lysyl-D-alanyl-D-alanine + di-trans,poly-cis-Undecaprenyl phosphate <=> UMP + Undecaprenyl-diphospho-N-acetylmuramoyl-L-alanyl-D-glutamyl-meso-2,6-diaminopimeloyl-D-alanyl-D-alanine (R05630, EC 2.7.8.13). Catalysed by phospho-N-acetylmuramoyl-pentapeptide-transferase: mraY (PtoMrB4_12430).
- Undecaprenyl-diphospho-N-acetylmuramoyl-L-alanyl-D-glutamyl-meso-2,6-diaminopimeloyl-D-alanyl-D-alanine <=> Undecaprenyl-diphospho-N-acetylmuramoyl-(N-acetylglucosamine)-L-alanyl-D-glutamyl-meso-2,6-diaminopimeloyl-D-alanyl-D-alanine. Undecaprenyl-diphospho-N-acetylmuramoyl-L-alanyl-D-glutamyl-meso-2,6-diaminopimeloyl-D-alanyl-D-alanine + UDP-N-acetyl-alpha-D-glucosamine <=> Undecaprenyl-diphospho-N-acetylmuramoyl-(N-acetylglucosamine)-L-alanyl-D-glutamyl-meso-2,6-diaminopimeloyl-D-alanyl-D-alanine + UDP (R05032, EC 2.4.1.227). Catalysed by UDP-N-acetylglucosamine--N-acetylmuramyl-(pentapeptide) pyrophosphoryl-undecaprenol N-acetylglucosamine transferase: murG (PtoMrB4_12460).
- UDP-glucose <=> D-Glucose 1-phosphate. UDP-glucose + H2O <=> UMP + D-Glucose 1-phosphate (R00287, EC 3.6.1.9). Catalysed by nucleoside triphosphate diphosphatase: PtoMrB4_42870.
- O-Succinyl-L-homoserine <=> 2-Oxobutanoate. O-Succinyl-L-homoserine + H2O <=> 2-Oxobutanoate + Succinate + Ammonia (R00999, EC 2.5.1.48). Catalysed by cystathionine gamma-synthase: PtoMrB4_25520, mdeA.
- O-Succinyl-L-homoserine <=> L-Homocysteine. O-Succinyl-L-homoserine + Hydrogen sulfide <=> L-Homocysteine + Succinate (R01288, EC 2.5.1.48, 2.5.1.-). Catalysed by cystathionine gamma-synthase: PtoMrB4_25520, mdeA; O-succinylhomoserine sulfhydrylase: metZ (PtoMrB4_38120).
- (Indol-3-yl)acetamide <=> Indole-3-acetate. (Indol-3-yl)acetamide + H2O <=> Indole-3-acetate + Ammonia (R03096, EC 3.5.1.4). Catalysed by amidase: PtoMrB4_02460, PtoMrB4_13140, PtoMrB4_25830, PtoMrB4_45760.
- 3-Indoleacetonitrile <=> Indole-3-acetate. 3-Indoleacetonitrile + 2 H2O <=> Indole-3-acetate + Ammonia (R03093, EC 3.5.5.1). Catalysed by nitrilase: PtoMrB4_31590.
- 4-Hydroxybenzoyl-CoA <=> 4-Hydroxybenzoate. 4-Hydroxybenzoyl-CoA + H2O <=> 4-Hydroxybenzoate + CoA (R01301, EC 3.1.2.23). Catalysed by 4-hydroxybenzoyl-CoA thioesterase: PtoMrB4_42540.
- Phenylacetyl-CoA <=> Phenylacetic acid. Phenylacetyl-CoA + H2O <=> Phenylacetic acid + CoA (R09840, EC 3.1.2.-). Catalysed by acyl-CoA thioesterase: paaI_2 (PtoMrB4_25160).
- 3,4-Dihydroxyphenylacetaldehyde <=> 3,4-Dihydroxyphenylacetate. 3,4-Dihydroxyphenylacetaldehyde + NAD+ + H2O <=> 3,4-Dihydroxyphenylacetate + NADH + H+ (R03300, EC 1.2.1.39). Catalysed by phenylacetaldehyde dehydrogenase: PtoMrB4_25220, feaB.
- L-Formylkynurenine <=> Formylanthranilate. L-Formylkynurenine + H2O <=> Formylanthranilate + L-Alanine (R03936, EC 3.7.1.3). Catalysed by kynureninase: kynU.
- Formylanthranilate <=> Anthranilate. Formylanthranilate + H2O <=> Formate + Anthranilate (R00988, EC 3.5.1.9). Catalysed by arylformamidase: kynB.
- Anthranilate <=> L-Kynurenine. L-Kynurenine + H2O <=> Anthranilate + L-Alanine (R00987, EC 3.7.1.3). Catalysed by kynureninase: kynU.
- 3-Hydroxyanthranilate <=> Cinnavalininate. 2 3-Hydroxyanthranilate + 4 Oxygen <=> Cinnavalininate + 2 Superoxide + 2 Hydrogen peroxide + 2 H+ (R02670, EC 1.11.1.21, 1.11.1.6). Catalysed by catalase: PtoMrB4_21500, katE (PtoMrB4_26350), katB (PtoMrB4_32800); catalase-peroxidase: katG.
- Nicotinate D-ribonucleotide <=> Nicotinate. Nicotinate D-ribonucleotide + Diphosphate + ADP + Orthophosphate <=> Nicotinate + 5-Phospho-alpha-D-ribose 1-diphosphate + ATP + H2O + H+ (R01724, EC 6.3.4.21). Catalysed by nicotinate phosphoribosyltransferase: pncB1 (PtoMrB4_14280).
- Nicotinate <=> Nicotinamide. Nicotinamide + H2O <=> Nicotinate + Ammonia (R01268, EC 3.5.1.19). Catalysed by nicotinamidase/pyrazinamidase: PtoMrB4_14290.
- Nicotinate D-ribonucleotide <=> Deamino-NAD+. Deamino-NAD+ + H2O <=> AMP + Nicotinate D-ribonucleotide (R03004, EC 3.6.1.22, 3.6.1.9). Catalysed by NAD+ diphosphatase: nudC (PtoMrB4_36790); nucleoside triphosphate diphosphatase: PtoMrB4_42870.
- Nicotinate D-ribonucleotide <=> Nicotinate D-ribonucleoside. Nicotinate D-ribonucleotide + H2O <=> Nicotinate D-ribonucleoside + Orthophosphate (R03346, EC 3.1.3.5). Catalysed by 5'-nucleotidase: PtoMrB4_18460; 5'/3'-nucleotidase: surE.
